Strepto (27410/group-assignment-2021-Group-69420-lycopene-production-in-S.cerevisiae): Lysine metabolism
Organism: an organism or community that the file does not name
6 reactions and 6 genes.
The model file names no subsystems; reactions are grouped by the subsystem or pathway that their identifiers have in BiGG, VMH, KEGG or MetaCyc, so a group may be only a fragment of its pathway.

- L-Lysine + O2 → CO2 + H+ + H2O + 5-Aminopentanamide in the cytosol. Lysine oxygenase (EC 1.13.12.2), encoded by WP_011027792.1.
- H2O + 5-Aminopentanamide → 5-Aminopentanoate + Ammonia in the cytosol. APENTAMAH (EC 3.5.1.30), encoded by WP_011027793.1.
- 2-Oxoglutarate + 5-Aminopentanoate ⇌ L-Glutamate + 5-Oxopentanoate in the cytosol. 5-aminopentanoate:2-oxoglutarate aminotransferase (EC 2.6.1.48), encoded by WP_003972111.1.
- H2O + NAD+ + 5-Oxopentanoate → 2 H+ + NADH + Glutarate in the cytosol. Glutarate-semialdehyde:NAD+ oxidoreductase (EC 1.2.1.20), encoded by WP_004929928.1 or WP_011031393.1.
- ATP + CoA + Glutarate → ADP + Phosphate + Glutaryl-CoA in the cytosol. Glutaryl-CoA synthetase (EC 6.2.1.6), no gene assigned.
- FAD + H+ + Glutaryl-CoA → Crotonoyl-CoA + CO2 + FADH2 in the cytosol. Glutaryl-CoA dehydrogenase (citosol) (EC 1.3.99.7), encoded by WP_003977076.1.